diethylphosphate degradation in an organism or community that the file does not name
Subsystem of ecoli_k12-draft (kshitijtandon/fisabio-gapseq-workshop), a genome-scale metabolic model of an organism or community that the file does not name. It holds 5 reactions and 6 genes.

1. Glycerone phosphate phosphohydrolase (alkaline optimum), EC 3.1.3.2
   H2O + Glycerone-phosphate -> Phosphate + Glycerone  (cytosol)
   Genes: NP_414917.2 or NP_415500.1 or NP_415522.1 or NP_416280.1 or NP_417224.1 or NP_418479.1

2. thiamin monophosphate phosphohydrolase, EC 3.1.3.2
   H2O + Thiamine phosphate -> Phosphate + Thiamin  (cytosol)
   Genes: NP_414917.2 or NP_415500.1 or NP_415522.1 or NP_416280.1 or NP_417224.1 or NP_418479.1

3. 4-Nitrophenyl phosphate phosphohydrolase, EC 3.1.3.2
   H2O + 4-Nitrophenyl phosphate -> Phosphate + PNP  (cytosol)
   Genes: NP_414917.2 or NP_415500.1 or NP_415522.1 or NP_416280.1 or NP_417224.1 or NP_418479.1

4. 2-Amino-4-hydroxy-6-(erythro-1,2,3-trihydroxypropyl) dihydropteridine triphosphate phosphohydrolase (alkaline optimum), EC 3.1.3.2, 3.1.3.1
   3 H2O + 7,8-Dihydroneopterin 3'-triphosphate -> 3 Phosphate + 2 H+ + Dihydroneopterin  (cytosol)
   Genes: NP_414917.2 or NP_415500.1 or NP_415522.1 or NP_416280.1 or NP_417224.1 or NP_418479.1

5. alkaline phosphatase, EC 3.1.3.2, 3.1.3.1
   H2O + ethylphosphate -> Phosphate + Ethanol  (cytosol)
   Genes: NP_414917.2 or NP_415500.1 or NP_415522.1 or NP_416280.1 or NP_417224.1 or NP_418479.1